One subsystem of Gut microbiome atlas model msp_0155, a genome-scale metabolic model of Parabacteroides sp. 426-9 (metagenomic species pangenome msp_0155): 19 reactions.
The model file names no subsystems; reactions are grouped by the subsystem or pathway that their identifiers have in BiGG, VMH, KEGG or MetaCyc, so a group may be only a fragment of its pathway.

- H2O + Chitobiose → 2 N-Acetyl-D-glucosamine in the cytosol. Hexosaminidase (EC 3.2.1.52), no gene assigned.
- N-Acetyl-D-glucosamine ⇌ N-Acetyl-D-mannosamine in the cytosol. N-Acyl-D-glucosamine 2-epimerase (EC 5.1.3.8), no gene assigned.
- CTP + Neu5Ac → PPi + CMP-N-acetylneuraminate in the cytosol. CTP:N-acylneuraminate cytidylyltransferase (EC 2.7.7.43), no gene assigned.
- D-Glucosamine1-phosphate ⇌ D-Glucosamine phosphate in the cytosol. D-Glucosamine 1-phosphate 1,6-phosphomutase (EC 5.4.2.10, 5.4.2.2), no gene assigned.
- H2O + D-Glucosamine phosphate ⇌ NH3 + D-fructose-6-phosphate in the cytosol. D-Glucosamine-6-phosphate ketol-isomerase(deaminating) (EC 3.5.99.6), no gene assigned.
- CTP + NeuNGc → PPi + CMP-NeuNGc in the cytosol. CTP:N-acylneuraminate cytidylyltransferase (EC 2.7.7.43), no gene assigned.
- 2-Oxoglutarate + UDP-2-acetamido-4-amino-2,4,6-trideoxyglucose → L-Glutamate + UDP-2-acetamido-4-dehydro-2,6-dideoxyglucose in the cytosol. UDP-2-acetamido-4-amino-2,4,6-trideoxyglucose:2-oxoglutarate (EC 2.6.1.34), no gene assigned.
- Acetyl-CoA + D-Glucosamine1-phosphate → CoA + H+ + N-Acetyl-D-glucosamine1-phosphate in the cytosol. Acetyl-CoA:D-glucosamine-1-phosphate N-acetyltransferase (EC 2.3.1.157, 2.3.1.4), no gene assigned.
- UTP + N-Acetyl-D-glucosamine1-phosphate ⇌ PPi + UDP-N-acetylglucosamine in the cytosol. UTP:N-acetyl-alpha-D-glucosamine-1-phosphate uridylyltransferase (EC 2.7.7.23), no gene assigned.
- UDP-N-acetylglucosamine ⇌ UDP-N-acetyl-D-mannosamine in the cytosol. UDP-N-acetyl-D-glucosamine 2-epimerase (EC 5.1.3.14), no gene assigned.
- H2O + UDP-N-acetyl-D-mannosamine → UDP + N-Acetyl-D-mannosamine in the cytosol. rxn01953 (EC 3.1.4.-, 5.1.3.14), no gene assigned.
- H2O + 2 NAD + UDP-N-acetyl-D-mannosamine → 2 NADH + 3 H+ + UDP-N-acetyl-D-mannosaminouronate in the cytosol. UDP-N-acetyl-D-mannosamine:NAD+ 1-oxidoreductase (EC 1.1.1.-), no gene assigned.
- UDP-N-acetylglucosamine + Phosphoenolpyruvate ⇌ Phosphate + H+ + UDP-N-acetylglucosamine enolpyruvate in the cytosol. Phosphoenolpyruvate:UDP-N-acetyl-D-glucosamine (EC 2.5.1.7), no gene assigned.
- NADH + H+ + UDP-N-acetylglucosamine enolpyruvate → NAD + UDP-MurNAc in the cytosol. UDP-N-acetylmuramate:NADP+ oxidoreductase (EC 1.1.1.158), no gene assigned.
- NADPH + H+ + UDP-N-acetylglucosamine enolpyruvate → NADP + UDP-MurNAc in the cytosol. UDP-N-acetylmuramate:NADP+ oxidoreductase (EC 1.1.1.158), no gene assigned.
- H2O + 2 NAD + UDP-N-acetyl-D-galactosamine → 2 NADH + 3 H+ + UDP-N-acetyl-D-galactosaminuronic acid in the cytosol. rxn04703 (EC 1.1.1.-), no gene assigned.
- Undecaprenylphosphate + UDP-L-Ara4FN ⇌ UDP + Undecaprenyl phosphate alpha-L-Ara4FN in the cytosol. rxn07476 (EC 2.7.8.-), no gene assigned.
- H2O + MurNAc 6-phosphate → D-Lactate + N-Acetyl-D-glucosamine 6-phosphate in the cytosol. N-acetylmuramate 6-phosphate hydrolase (EC 4.2.1.126), no gene assigned.
- H2O + N-Acetyl-D-glucosamine 6-phosphate → Acetate + D-Glucosamine phosphate in the cytosol. N-Acetyl-D-glucosamine-6-phosphate amidohydrolase (EC 3.5.1.25), no gene assigned.

Subsystem: Amino sugar and nucleotide sugar metabolism